Citric acid cycle in Enterococcus faecium UAA431
Subsystem of AGORA2 Enterococcus faecium UAA431, a genome-scale metabolic model of Enterococcus faecium UAA431, version 2.01. It holds 5 reactions and 5 genes.

1. Malate Dehydrogenase (MDH), EC 1.1.1.299, 1.1.1.37
   L-malate + NAD+ ⇌ H+ + NADH + Oxaloacetate  (cytosol)
   Genes: 1158639.3.2485_38.peg or 1158639.3.644_38.peg

2. phosphoenolpyruvate carboxykinase (PPCKr), EC 4.1.1.49
   ATP + Oxaloacetate ⇌ ADP + CO2 + Phosphoenolpyruvate  (cytosol)
   Genes: UIY_RS11890

3. malic enzyme (NAD) (ME1), EC 1.1.1.38
   L-malate + NAD+ → CO2 + NADH + Pyruvate  (cytosol)
   Genes: UIY_RS10995

4. fumarate reductase (FRD7), EC 1.3.99.1
   Fumarate + Ubiquinol-8 → Ubiquinone-8 + Succinate  (cytosol)

5. succinate dehydrogenase (SUCD1), EC 1.3.5.2
   FAD + Succinate ⇌ FADH2 + Fumarate  (cytosol)
   Genes: UIY_RS11170

Genes: 1158639.3.2485_38.peg, 1158639.3.644_38.peg, UIY_RS10995, UIY_RS11890, UIY_RS11170